One subsystem of AGORA2 Staphylococcus aureus M1, a genome-scale metabolic model of Staphylococcus aureus M1, version 2.01: 7 reactions and 9 genes.

1. Formate Dehydrogenase, EC 1.2.1.2
   Formate + NAD+ -> CO2 + NADH  (cytosol)
   Genes: BN843_RS12460 or BN843_RS00940 or BN843_RS12305

2. Glycoaldehyde:CO2 ligase, EC 4.1.1.40
   CO2 + glycolaldehyde -> H+ + 3-hydroxypyruvate  (cytosol)

3. glu-L[c]:ferredoxin oxidoreductase (transaminating), EC 1.4.7.1
   Oxidized ferredoxin + 2 L-glutamate <-> 2-Oxoglutarate + Reduced ferredoxin + L-glutamine  (cytosol)
   Genes: 1305598.3.2439_5.peg

4. Glyoxylate Oxidase
   glyoxylate + H2O + NAD+ -> 2 H+ + NADH + oxalate(2-)  (cytosol)
   Genes: BN843_RS10370 or BN843_RS11440

5. Glycolate dehydrogenase (NAD), EC 1.1.1.26
   glyoxylate + H+ + NADH -> glycolate + NAD+  (cytosol)
   Genes: (BN843_RS04405 or BN843_RS12435) and (BN843_RS12435 or BN843_RS04405)

6. Glycolate Dehydrogenase (NADP), EC 1.1.1.79
   glyoxylate + H+ + NADPH -> glycolate + NADP+  (cytosol)
   Genes: (BN843_RS04405 or BN843_RS12435) and (BN843_RS12435 or BN843_RS04405)

7. Phosphoglycolate Phosphatase, EC 3.1.3.18
   2-phosphonatoglycolate(3-) + H2O -> glycolate + phosphate  (cytosol)
   Genes: BN843_RS12520

Genes: BN843_RS12460, BN843_RS00940, BN843_RS12305, 1305598.3.2439_5.peg, BN843_RS10370, BN843_RS11440, BN843_RS04405, BN843_RS12435, BN843_RS12520

Subsystem: Glyoxylate and dicarboxylate metabolism